One subsystem of AGORA2 Treponema socranskii subsp socranskii VPI DR56BR1116 ATCC 35536, a genome-scale metabolic model of Treponema socranskii subsp socranskii VPI DR56BR1116 ATCC 35536, version 2.01: 259 reactions.

1. meso-2,6-Diaminoheptanedioate diffusion extracellular to periplasm
   meso-2,6-Diaminoheptanedioate [extracellular space] <-> meso-2,6-Diaminoheptanedioate [periplasm]

2. M-diaminopimelic acid ABC transport, periplasmatic
   meso-2,6-Diaminoheptanedioate [periplasm] + ATP [cytosol] + H2O [cytosol] -> meso-2,6-Diaminoheptanedioate [cytosol] + ADP [cytosol] + H+ [cytosol] + phosphate [cytosol]

3. 2-Demethylmenaquinone 8 diffusion extracellular to periplasm
   2-Demethylmenaquinone 8 [extracellular space] <-> 2-Demethylmenaquinone 8 [periplasm]

4. 2-Demethylmenaquinone 8 uptake via ABC transporter, periplasmatic
   2-Demethylmenaquinone 8 [periplasm] + ATP [cytosol] + H2O [cytosol] -> 2-Demethylmenaquinone 8 [cytosol] + ADP [cytosol] + H+ [cytosol] + phosphate [cytosol]

5. 4-hydroxybenzoate diffusion extracellular to periplasm
   4-hydroxybenzoate [extracellular space] <-> 4-hydroxybenzoate [periplasm]

6. 4-Hydroxybenzoate transport via proton symport, periplasmatic
   4-hydroxybenzoate [periplasm] + H+ [periplasm] <-> 4-hydroxybenzoate [cytosol] + H+ [cytosol]

7. acetaldehyde diffusion extracellular to periplasm
   Acetaldehyde [extracellular space] <-> Acetaldehyde [periplasm]

8. Acetaldehyde Reversible Transport, periplasmatic
   Acetaldehyde [periplasm] <-> Acetaldehyde [cytosol]

9. N-acetyl-D-glucosamine diffusion extracellular to periplasm
   N-acetyl-D-glucosamine [extracellular space] <-> N-acetyl-D-glucosamine [periplasm]

10. N-Acetyl-D-glucosamine transport via PEP:Pyr PTS, periplasmatic
   N-acetyl-D-glucosamine [periplasm] + Phosphoenolpyruvate [cytosol] -> N-acetyl-D-glucosamine 6-phosphate(2-) [cytosol] + Pyruvate [cytosol]

11. Transport of Pyruvate Reversible via Proton Symport, periplasmatic
   H+ [periplasm] + Pyruvate [periplasm] <-> H+ [cytosol] + Pyruvate [cytosol]

12. acetate diffusion extracellular to periplasm
   Acetate [extracellular space] <-> Acetate [periplasm]

13. acetate transporter, periplasmatic
   Acetate [periplasm] <-> Acetate [cytosol]

14. Adenosylcobalamin diffusion extracellular to periplasm
   Adenosylcobalamin [extracellular space] <-> Adenosylcobalamin [periplasm]

15. Adenosylcobalamin transport via ABC system, periplasmatic
   Adenosylcobalamin [periplasm] + ATP [cytosol] + H2O [cytosol] -> Adenosylcobalamin [cytosol] + ADP [cytosol] + H+ [cytosol] + phosphate [cytosol]

16. L-alanyl-L-aspartate diffusion extracellular to periplasm
   L-alanyl-L-aspartate [extracellular space] <-> L-alanyl-L-aspartate [periplasm]

17. L-alanyl-L-aspartate transport via ABC system, periplasmatic
   L-alanyl-L-aspartate [periplasm] + ATP [cytosol] + H2O [cytosol] -> ADP [cytosol] + L-alanyl-L-aspartate [cytosol] + H+ [cytosol] + phosphate [cytosol]

18. L-alanyl-L-glutamine diffusion extracellular to periplasm
   L-alanyl-L-glutamine [extracellular space] <-> L-alanyl-L-glutamine [periplasm]

19. L-alanyl-L-glutamine transport via ABC system, periplasmatic
   L-alanyl-L-glutamine [periplasm] + ATP [cytosol] + H2O [cytosol] -> ADP [cytosol] + L-alanyl-L-glutamine [cytosol] + H+ [cytosol] + phosphate [cytosol]

20. L-alanyl-L-glutamate diffusion extracellular to periplasm
   L-alanyl-L-glutamate [extracellular space] <-> L-alanyl-L-glutamate [periplasm]

21. L-alanyl-L-glutamate transport via ABC system, periplasmatic
   L-alanyl-L-glutamate [periplasm] + ATP [cytosol] + H2O [cytosol] -> ADP [cytosol] + L-alanyl-L-glutamate [cytosol] + H+ [cytosol] + phosphate [cytosol]

22. L-alanylglycine diffusion extracellular to periplasm
   L-alanylglycine [extracellular space] <-> L-alanylglycine [periplasm]

23. L-alanylglycine transport via ABC system, periplasmatic
   L-alanylglycine [periplasm] + ATP [cytosol] + H2O [cytosol] -> ADP [cytosol] + L-alanylglycine [cytosol] + H+ [cytosol] + phosphate [cytosol]

24. L-alanyl-L-histidine diffusion extracellular to periplasm
   L-alanyl-L-histidine [extracellular space] <-> L-alanyl-L-histidine [periplasm]

25. L-alanyl-L-histidine transport via ABC system, periplasmatic
   L-alanyl-L-histidine [periplasm] + ATP [cytosol] + H2O [cytosol] -> ADP [cytosol] + L-alanyl-L-histidine [cytosol] + H+ [cytosol] + phosphate [cytosol]

26. L-alanyl-L-leucine diffusion extracellular to periplasm
   L-alanyl-L-leucine [extracellular space] <-> L-alanyl-L-leucine [periplasm]

27. L-alanyl-L-leucine transport via ABC system, periplasmatic
   L-alanyl-L-leucine [periplasm] + ATP [cytosol] + H2O [cytosol] -> ADP [cytosol] + L-alanyl-L-leucine [cytosol] + H+ [cytosol] + phosphate [cytosol]

28. L-alanyl-L-threonine diffusion extracellular to periplasm
   L-alanyl-L-threonine [extracellular space] <-> L-alanyl-L-threonine [periplasm]

29. L-alanyl-L-threonine transport via ABC system, periplasmatic
   L-alanyl-L-threonine [periplasm] + ATP [cytosol] + H2O [cytosol] -> ADP [cytosol] + L-alanyl-L-threonine [cytosol] + H+ [cytosol] + phosphate [cytosol]

30. L-alanine diffusion extracellular to periplasm
   L-alanine [extracellular space] <-> L-alanine [periplasm]

31. L-Alanine Reversible Transport via Proton Symport, periplasmatic
   L-alanine [periplasm] + H+ [periplasm] <-> L-alanine [cytosol] + H+ [cytosol]

32. Allantoin diffusion extracellular to periplasm
   Allantoin [extracellular space] <-> Allantoin [periplasm]

33. Allatoin transport in via proton symport, periplasmatic
   Allantoin [periplasm] + H+ [periplasm] <-> Allantoin [cytosol] + H+ [cytosol]

34. L-arabinose diffusion extracellular to periplasm
   L-arabinose [extracellular space] <-> L-arabinose [periplasm]

35. L-arabinose transport via ABC system, periplasmatic, EC 3.6.3.17
   L-arabinose [periplasm] + ATP [cytosol] + H2O [cytosol] -> ADP [cytosol] + L-arabinose [cytosol] + H+ [cytosol] + phosphate [cytosol]

36. Arbutin diffusion extracellular to periplasm
   Arbutin [extracellular space] <-> Arbutin [periplasm]

37. arbutin transport via PEP:Pyr PTS, periplasmatic
   Arbutin [periplasm] + Phosphoenolpyruvate [cytosol] -> Arbutin 6-phosphate [cytosol] + Pyruvate [cytosol]

38. L-arginine diffusion extracellular to periplasm
   L-arginine [extracellular space] <-> L-arginine [periplasm]

39. Y+Lat2 Utilized Transport, periplasmatic
   L-arginine [periplasm] + Ornithine [cytosol] <-> L-arginine [cytosol] + Ornithine [periplasm]

40. Ornithine diffusion extracellular to periplasm
   Ornithine [extracellular space] <-> Ornithine [periplasm]

41. Arsenobetaine diffusion extracellular to periplasm
   Arsenobetaine [extracellular space] <-> Arsenobetaine [periplasm]

42. arsenobetaine transport in via proton symport, periplasmatic
   Arsenobetaine [periplasm] + H+ [periplasm] <-> Arsenobetaine [cytosol] + H+ [cytosol]

43. L-asparagine diffusion extracellular to periplasm
   L-asparagine [extracellular space] <-> L-asparagine [periplasm]

44. L-asparagine reversible transport via proton symport, periplasmatic
   L-asparagine [periplasm] + H+ [periplasm] <-> L-asparagine [cytosol] + H+ [cytosol]

45. (R)-3-hydroxybutyrate diffusion extracellular to periplasm
   (R)-3-hydroxybutyrate [extracellular space] <-> (R)-3-hydroxybutyrate [periplasm]

46. Transport of (R)-3-hydroxybutanoate [extraorganism-cytosol](passive), periplasmatic
   (R)-3-hydroxybutyrate [periplasm] <-> (R)-3-hydroxybutyrate [cytosol]

47. Biotin diffusion extracellular to periplasm
   Biotin [extracellular space] <-> Biotin [periplasm]

48. Biotin transport via ABC system, periplasmatic
   ATP [cytosol] + Biotin [periplasm] + H2O [cytosol] -> ADP [cytosol] + Biotin [cytosol] + H+ [cytosol] + phosphate [cytosol]

49. calcium(2+) diffusion extracellular to periplasm, EC 3.6.3.8
   calcium(2+) [extracellular space] <-> calcium(2+) [periplasm]

50. Calcium transport via proton antiport, irreversible, periplasmatic
   calcium(2+) [periplasm] + H+ [cytosol] -> calcium(2+) [cytosol] + H+ [periplasm]

51. Cob(I)alamin diffusion extracellular to periplasm
   Cob(I)alamin [extracellular space] <-> Cob(I)alamin [periplasm]

52. Cob(1)alamin transport via ABC system, periplasmatic, EC 3.6.3.33
   ATP [cytosol] + Cob(I)alamin [periplasm] + H2O [cytosol] -> ADP [cytosol] + Cob(I)alamin [cytosol] + H+ [cytosol] + phosphate [cytosol]

53. Cob(II)alamin diffusion extracellular to periplasm
   Cob(II)alamin [extracellular space] <-> Cob(II)alamin [periplasm]

54. Cob(II)alamin transport via ABC system, periplasmatic
   ATP [cytosol] + Cob(II)alamin [periplasm] + H2O [cytosol] -> ADP [cytosol] + Cob(II)alamin [cytosol] + H+ [cytosol] + phosphate [cytosol]

55. cadmium transport out via ABC system, periplasmatic
   ATP [cytosol] + Cadmium [cytosol] + H2O [cytosol] -> ADP [cytosol] + Cadmium [periplasm] + H+ [cytosol] + phosphate [cytosol]

56. Cadmium diffusion extracellular to periplasm
   Cadmium [extracellular space] <-> Cadmium [periplasm]

57. L-cysteinylglycine diffusion extracellular to periplasm
   L-cysteinylglycine [extracellular space] <-> L-cysteinylglycine [periplasm]

58. L-cysteinylglycine transport via ABC system, periplasmatic
   ATP [cytosol] + L-cysteinylglycine [periplasm] + H2O [cytosol] -> ADP [cytosol] + L-cysteinylglycine [cytosol] + H+ [cytosol] + phosphate [cytosol]

59. Cholesterol uptake (extracellular), periplasmatic
   cholesterol [periplasm] -> cholesterol [cytosol]

60. Citrate diffusion extracellular to periplasm
   Citrate [extracellular space] <-> Citrate [periplasm]

61. citrate transport in via proton symport, periplasmatic
   Citrate [periplasm] + H+ [periplasm] -> Citrate [cytosol] + H+ [cytosol]

62. iron (III) dicitrate transport via ABC system, periplasmatic
   ATP [cytosol] + 2 Citrate [periplasm] + Fe3+ [periplasm] + H2O [cytosol] -> ADP [cytosol] + 2 Citrate [cytosol] + Fe3+ [cytosol] + H+ [cytosol] + phosphate [cytosol]

63. Chloride diffusion extracellular to periplasm
   Chloride [extracellular space] <-> Chloride [periplasm]

64. Major Facilitator(MFS) TCDB:2.A.1.14.6, periplasmatic
   Chloride [periplasm] <-> Chloride [cytosol]

65. carbon dioxide diffusion extracellular to periplasm
   CO2 [extracellular space] <-> CO2 [periplasm]

66. CO2 Transporter via Diffusion, periplasmatic
   CO2 [periplasm] <-> CO2 [cytosol]

67. Co2+ diffusion extracellular to periplasm
   Co2+ [extracellular space] <-> Co2+ [periplasm]

68. cobalt transport in/out via permease (no H+), periplasmatic
   Co2+ [cytosol] <-> Co2+ [periplasm]

69. cytosine diffusion extracellular to periplasm
   cytosine [extracellular space] <-> cytosine [periplasm]

70. cytosine transport inout via proton symporter, periplasmatic
   cytosine [periplasm] + H+ [periplasm] <-> cytosine [cytosol] + H+ [cytosol]

71. Cu2+ diffusion extracellular to periplasm
   Cu2+ [extracellular space] <-> Cu2+ [periplasm]

72. Copper transport via ABC system, periplasmatic
   ATP [cytosol] + Cu2+ [periplasm] + H2O [cytosol] -> ADP [cytosol] + Cu2+ [cytosol] + H+ [cytosol] + phosphate [cytosol]

73. Copper export via ATPase, periplasmatic
   ATP [cytosol] + Cu2+ [cytosol] + H2O [cytosol] -> ADP [cytosol] + Cu2+ [periplasm] + H+ [cytosol] + phosphate [cytosol]

74. L-cysteine diffusion extracellular to periplasm
   L-cysteine [extracellular space] <-> L-cysteine [periplasm]

75. L-cysteine reversible transport via proton symport, periplasmatic
   L-cysteine [periplasm] + H+ [periplasm] <-> L-cysteine [cytosol] + H+ [cytosol]

76. 2-deoxy-D-ribose diffusion extracellular to periplasm
   2-deoxy-D-ribose [extracellular space] <-> 2-deoxy-D-ribose [periplasm]

77. Deoxyribose transport via ABC system, periplasmatic
   ATP [cytosol] + 2-deoxy-D-ribose [periplasm] + H2O [cytosol] -> ADP [cytosol] + 2-deoxy-D-ribose [cytosol] + H+ [cytosol] + phosphate [cytosol]

78. ethanol diffusion extracellular to periplasm
   Ethanol [extracellular space] <-> Ethanol [periplasm]

79. ethanol reversible transport via proton symport, periplasmatic
   Ethanol [periplasm] + H+ [periplasm] <-> Ethanol [cytosol] + H+ [cytosol]

80. Fe2+ diffusion extracellular to periplasm
   Fe2+ [extracellular space] <-> Fe2+ [periplasm]

81. iron (II) transport via ABC system, periplasmatic
   ATP [cytosol] + Fe2+ [periplasm] + H2O [cytosol] -> ADP [cytosol] + Fe2+ [cytosol] + H+ [cytosol] + phosphate [cytosol]

82. Fe3+ diffusion extracellular to periplasm
   Fe3+ [extracellular space] <-> Fe3+ [periplasm]

83. iron (III) transport via ABC system, periplasmatic, EC 3.6.3.30
   ATP [cytosol] + Fe3+ [periplasm] + H2O [cytosol] -> ADP [cytosol] + Fe3+ [cytosol] + H+ [cytosol] + phosphate [cytosol]

84. Folate diffusion extracellular to periplasm
   Folate [extracellular space] <-> Folate [periplasm]

85. FOLt, periplasmatic
   Folate [periplasm] + H+ [periplasm] <-> Folate [cytosol] + H+ [cytosol]

86. Formate diffusion extracellular to periplasm
   Formate [extracellular space] <-> Formate [periplasm]

87. formate transport via diffusion, periplasmatic
   Formate [periplasm] <-> Formate [cytosol]

88. D-Fructose diffusion extracellular to periplasm
   D-Fructose [extracellular space] <-> D-Fructose [periplasm]

89. D-fructose transport via PEP:Pyr PTS, periplasmatic
   D-Fructose [periplasm] + Phosphoenolpyruvate [cytosol] -> D-Fructose 1-phosphate [cytosol] + Pyruvate [cytosol]

90. Fumarate diffusion extracellular to periplasm
   Fumarate [extracellular space] <-> Fumarate [periplasm]

91. fumarate irreversible transport via symport, periplasmatic
   Fumarate [periplasm] + H+ [periplasm] -> Fumarate [cytosol] + H+ [cytosol]

92. galactitol diffusion extracellular to periplasm
   galactitol [extracellular space] <-> galactitol [periplasm]

93. Galactitol transport via PEP:Pyr PTS, periplasmatic
   galactitol [periplasm] + Phosphoenolpyruvate [cytosol] -> Galactitol 1-phosphate [cytosol] + Pyruvate [cytosol]

94. D-Galactose diffusion extracellular to periplasm
   D-Galactose [extracellular space] <-> D-Galactose [periplasm]

95. D-galactose transport via ABC system, periplasmatic, EC 3.6.3.17
   ATP [cytosol] + D-Galactose [periplasm] + H2O [cytosol] -> ADP [cytosol] + D-Galactose [cytosol] + H+ [cytosol] + phosphate [cytosol]

96. D-Glucosamine diffusion extracellular to periplasm
   D-Glucosamine [extracellular space] <-> D-Glucosamine [periplasm]

97. D-glucosamine transport via PEP:Pyr PTS, periplasmatic
   D-Glucosamine [periplasm] + Phosphoenolpyruvate [cytosol] -> D-Glucosamine 6-phosphate [cytosol] + Pyruvate [cytosol]

98. D-glucose diffusion extracellular to periplasm
   D-glucose [extracellular space] <-> D-glucose [periplasm]

99. D-glucose transport via ABC system, periplasmatic, EC 3.6.3.17
   ATP [cytosol] + D-glucose [periplasm] + H2O [cytosol] -> ADP [cytosol] + D-glucose [cytosol] + H+ [cytosol] + phosphate [cytosol]

100. D-glucose transport via PEP:Pyr PTS, periplasmatic
   D-glucose [periplasm] + Phosphoenolpyruvate [cytosol] -> D-Glucose 6-phosphate [cytosol] + Pyruvate [cytosol]

101. L-glutamine diffusion extracellular to periplasm
   L-glutamine [extracellular space] <-> L-glutamine [periplasm]

102. L-glutamine reversible transport via proton symport, periplasmatic
   L-glutamine [periplasm] + H+ [periplasm] <-> L-glutamine [cytosol] + H+ [cytosol]

103. L-glutamate diffusion extracellular to periplasm
   L-glutamate [extracellular space] <-> L-glutamate [periplasm]

104. L-glutamate transport via proton symport, reversible, periplasmatic
   L-glutamate [periplasm] + H+ [periplasm] <-> L-glutamate [cytosol] + H+ [cytosol]

105. Major Facilitator (Mfs) Tcdb:2.A.18.6.3, periplasmatic
   L-glutamate [periplasm] + Sodium [periplasm] -> L-glutamate [cytosol] + Sodium [cytosol]

106. Glycyl-L-asparagine diffusion extracellular to periplasm
   Glycyl-L-asparagine [extracellular space] <-> Glycyl-L-asparagine [periplasm]

107. Glycyl-L-asparagine transport via ABC system, periplasmatic
   ATP [cytosol] + Glycyl-L-asparagine [periplasm] + H2O [cytosol] -> ADP [cytosol] + Glycyl-L-asparagine [cytosol] + H+ [cytosol] + phosphate [cytosol]

108. Glycyl-L-aspartate diffusion extracellular to periplasm
   Glycyl-L-aspartate [extracellular space] <-> Glycyl-L-aspartate [periplasm]

109. Glycyl-L-aspartate transport via ABC system, periplasmatic
   ATP [cytosol] + Glycyl-L-aspartate [periplasm] + H2O [cytosol] -> ADP [cytosol] + Glycyl-L-aspartate [cytosol] + H+ [cytosol] + phosphate [cytosol]

110. glycine betaine diffusion extracellular to periplasm
   glycine betaine [extracellular space] <-> glycine betaine [periplasm]

111. Glycine betaine transport via proton symport, reversible, periplasmatic
   glycine betaine [periplasm] + H+ [periplasm] <-> glycine betaine [cytosol] + H+ [cytosol]

112. Glycerol 3-phosphate diffusion extracellular to periplasm
   Glycerol 3-phosphate [extracellular space] <-> Glycerol 3-phosphate [periplasm]

113. sn-Glycerol 3-phosphate transport via ABC system, periplasmatic, EC 3.6.3.20
   ATP [cytosol] + Glycerol 3-phosphate [periplasm] + H2O [cytosol] -> ADP [cytosol] + Glycerol 3-phosphate [cytosol] + H+ [cytosol] + phosphate [cytosol]

114. Gly-Cys diffusion extracellular to periplasm
   Gly-Cys [extracellular space] <-> Gly-Cys [periplasm]

115. Gly-Cys ABC transporter, periplasmatic
   ATP [cytosol] + Gly-Cys [periplasm] + H2O [cytosol] -> ADP [cytosol] + Gly-Cys [cytosol] + H+ [cytosol] + phosphate [cytosol]

116. Glycyl-L-glutamine diffusion extracellular to periplasm
   Glycyl-L-glutamine [extracellular space] <-> Glycyl-L-glutamine [periplasm]

117. Glycyl-L-glutamine transport via ABC system, periplasmatic
   ATP [cytosol] + Glycyl-L-glutamine [periplasm] + H2O [cytosol] -> ADP [cytosol] + Glycyl-L-glutamine [cytosol] + H+ [cytosol] + phosphate [cytosol]

118. Glycyl-L-glutamate diffusion extracellular to periplasm
   Glycyl-L-glutamate [extracellular space] <-> Glycyl-L-glutamate [periplasm]

119. Glycyl-L-glutamate transport via ABC system, periplasmatic
   ATP [cytosol] + Glycyl-L-glutamate [periplasm] + H2O [cytosol] -> ADP [cytosol] + Glycyl-L-glutamate [cytosol] + H+ [cytosol] + phosphate [cytosol]

120. Glycylleucine diffusion extracellular to periplasm
   Glycylleucine [extracellular space] <-> Glycylleucine [periplasm]

121. Transport of Glycylleucine by the Apical Pept1 Amino Acid Transporters, periplasmatic
   Glycylleucine [periplasm] + H+ [periplasm] -> Glycylleucine [cytosol] + H+ [cytosol]

122. Glycyl-L-methionine diffusion extracellular to periplasm
   Glycyl-L-methionine [extracellular space] <-> Glycyl-L-methionine [periplasm]

123. Glycyl-L-methionine transport via ABC system, periplasmatic
   ATP [cytosol] + Glycyl-L-methionine [periplasm] + H2O [cytosol] -> ADP [cytosol] + Glycyl-L-methionine [cytosol] + H+ [cytosol] + phosphate [cytosol]

124. Glycylphenylalanine diffusion extracellular to periplasm
   Glycylphenylalanine [extracellular space] <-> Glycylphenylalanine [periplasm]

125. Glycyl-L-phenylalanine transport via ABC system, periplasmatic
   ATP [cytosol] + Glycylphenylalanine [periplasm] + H2O [cytosol] -> ADP [cytosol] + Glycylphenylalanine [cytosol] + H+ [cytosol] + phosphate [cytosol]

126. Glycylproline diffusion extracellular to periplasm
   Glycylproline [extracellular space] <-> Glycylproline [periplasm]

127. Glycyl-L-proline transport via ABC system, periplasmatic
   ATP [cytosol] + Glycylproline [periplasm] + H2O [cytosol] -> ADP [cytosol] + Glycylproline [cytosol] + H+ [cytosol] + phosphate [cytosol]

128. Glycyl-L-tyrosine diffusion extracellular to periplasm
   Glycyl-L-tyrosine [extracellular space] <-> Glycyl-L-tyrosine [periplasm]

129. Glycyl-L-tyrosine transport via ABC system, periplasmatic
   ATP [cytosol] + Glycyl-L-tyrosine [periplasm] + H2O [cytosol] -> ADP [cytosol] + Glycyl-L-tyrosine [cytosol] + H+ [cytosol] + phosphate [cytosol]

130. Glycine diffusion extracellular to periplasm
   Glycine [extracellular space] <-> Glycine [periplasm]

131. Water diffusion extracellular to periplasm
   H2O [extracellular space] <-> H2O [periplasm]

132. H2O Transport via Diffusion, periplasmatic
   H2O [periplasm] <-> H2O [cytosol]

133. Hydrogen sulfide diffusion extracellular to periplasm
   Hydrogen sulfide [extracellular space] <-> Hydrogen sulfide [periplasm]

134. Mercury (Hg+2) ABC transporter, periplasmatic
   ATP [cytosol] + H2O [cytosol] + Hg2+ [cytosol] -> ADP [cytosol] + H+ [cytosol] + Hg2+ [periplasm] + phosphate [cytosol]

135. Hg2+ diffusion extracellular to periplasm
   Hg2+ [extracellular space] <-> Hg2+ [periplasm]

136. L-histidine diffusion extracellular to periplasm
   L-histidine [extracellular space] <-> L-histidine [periplasm]

137. L-histidine reversible transport via proton symport, periplasmatic
   H+ [periplasm] + L-histidine [periplasm] <-> H+ [cytosol] + L-histidine [cytosol]

138. Hypoxanthine diffusion extracellular to periplasm
   Hypoxanthine [extracellular space] <-> Hypoxanthine [periplasm]

139. Hypoxanthine Transport, periplasmatic
   Hypoxanthine [periplasm] <-> Hypoxanthine [cytosol]

140. proton diffusion extracellular to periplasm
   H+ [extracellular space] <-> H+ [periplasm]

141. L-isoleucine diffusion extracellular to periplasm
   L-isoleucine [extracellular space] <-> L-isoleucine [periplasm]

142. L-isoleucine transport via ABC system, periplasmatic
   ATP [cytosol] + H2O [cytosol] + L-isoleucine [periplasm] -> ADP [cytosol] + H+ [cytosol] + L-isoleucine [cytosol] + phosphate [cytosol]

143. potassium diffusion extracellular to periplasm
   potassium [extracellular space] <-> potassium [periplasm]

144. potassium transport via uniport reversible (facilitated diffusion), periplasmatic
   potassium [periplasm] <-> potassium [cytosol]

145. potassium proton antiporter irreversible, periplasmatic
   H+ [periplasm] + potassium [cytosol] -> H+ [cytosol] + potassium [periplasm]

146. D-lactate diffusion extracellular to periplasm
   D-lactate [extracellular space] <-> D-lactate [periplasm]

147. D-Lactate Transport via Proton Symport, periplasmatic
   H+ [periplasm] + D-lactate [periplasm] <-> H+ [cytosol] + D-lactate [cytosol]

148. L-lactate diffusion extracellular to periplasm
   L-lactate [extracellular space] <-> L-lactate [periplasm]

149. L-lactate reversible transport via proton symport irreversible, periplasmatic
   H+ [periplasm] + L-lactate [periplasm] -> H+ [cytosol] + L-lactate [cytosol]

150. L-leucine diffusion extracellular to periplasm
   L-leucine [extracellular space] <-> L-leucine [periplasm]

151. L-leucine transport via ABC system, periplasmatic
   ATP [cytosol] + H2O [cytosol] + L-leucine [periplasm] -> ADP [cytosol] + H+ [cytosol] + L-leucine [cytosol] + phosphate [cytosol]

152. L-lysine diffusion extracellular to periplasm
   L-lysine [extracellular space] <-> L-lysine [periplasm]

153. L-lysine reversible transport via proton symport, periplasmatic
   H+ [periplasm] + L-lysine [periplasm] <-> H+ [cytosol] + L-lysine [cytosol]

154. Maltohexaose diffusion extracellular to periplasm
   Maltohexaose [extracellular space] <-> Maltohexaose [periplasm]

155. maltohexaose transport via ABC system, periplasmatic
   ATP [cytosol] + H2O [cytosol] + Maltohexaose [periplasm] -> ADP [cytosol] + H+ [cytosol] + Maltohexaose [cytosol] + phosphate [cytosol]

156. maltotriose diffusion extracellular to periplasm
   maltotriose [extracellular space] <-> maltotriose [periplasm]

157. Maltotriose transport via ABC system, periplasmatic, EC 3.6.3
   ATP [cytosol] + H2O [cytosol] + maltotriose [periplasm] -> ADP [cytosol] + H+ [cytosol] + maltotriose [cytosol] + phosphate [cytosol]

158. Maltose diffusion extracellular to periplasm
   Maltose [extracellular space] <-> Maltose [periplasm]

159. maltose transport via ABC system, periplasmatic, EC 3.6.3.19
   ATP [cytosol] + H2O [cytosol] + Maltose [periplasm] -> ADP [cytosol] + H+ [cytosol] + Maltose [cytosol] + phosphate [cytosol]

160. maltose transport via PEP:Pyr PTS, periplasmatic
   Maltose [periplasm] + Phosphoenolpyruvate [cytosol] -> Maltose 6-phosphate [cytosol] + Pyruvate [cytosol]

161. D-Mannose diffusion extracellular to periplasm
   D-Mannose [extracellular space] <-> D-Mannose [periplasm]

162. D-mannose transport via PEP:Pyr PTS, periplasmatic
   D-Mannose [periplasm] + Phosphoenolpyruvate [cytosol] -> D-Mannose 6-phosphate [cytosol] + Pyruvate [cytosol]

163. L-methionyl-L-alanine diffusion extracellular to periplasm
   L-methionyl-L-alanine [extracellular space] <-> L-methionyl-L-alanine [periplasm]

164. L-methionyl-L-alanine transport via ABC system, periplasmatic
   ATP [cytosol] + H2O [cytosol] + L-methionyl-L-alanine [periplasm] -> ADP [cytosol] + H+ [cytosol] + L-methionyl-L-alanine [cytosol] + phosphate [cytosol]

165. L-methionine-R-sulfoxide diffusion extracellular to periplasm
   L-methionine-R-sulfoxide [extracellular space] <-> L-methionine-R-sulfoxide [periplasm]

166. L-methionine R-oxide transport via ABC system, periplasmatic
   ATP [cytosol] + H2O [cytosol] + L-methionine-R-sulfoxide [periplasm] -> ADP [cytosol] + H+ [cytosol] + L-methionine-R-sulfoxide [cytosol] + phosphate [cytosol]

167. L-Methionine Sulfoxide diffusion extracellular to periplasm
   L-Methionine Sulfoxide [extracellular space] <-> L-Methionine Sulfoxide [periplasm]

168. L-methionine S-oxide transport via ABC system, periplasmatic
   ATP [cytosol] + H2O [cytosol] + L-Methionine Sulfoxide [periplasm] -> ADP [cytosol] + H+ [cytosol] + L-Methionine Sulfoxide [cytosol] + phosphate [cytosol]

169. D-Methionine diffusion extracellular to periplasm
   D-Methionine [extracellular space] <-> D-Methionine [periplasm]

170. D-methionine transport via ABC system, periplasmatic
   ATP [cytosol] + H2O [cytosol] + D-Methionine [periplasm] -> ADP [cytosol] + H+ [cytosol] + D-Methionine [cytosol] + phosphate [cytosol]

171. L-methionine diffusion extracellular to periplasm
   L-methionine [extracellular space] <-> L-methionine [periplasm]

172. L-methionine transport via ABC system, periplasmatic
   ATP [cytosol] + H2O [cytosol] + L-methionine [periplasm] -> ADP [cytosol] + H+ [cytosol] + L-methionine [cytosol] + phosphate [cytosol]

173. magnesium diffusion extracellular to periplasm
   magnesium [extracellular space] <-> magnesium [periplasm]

174. magnesium transport via ABC system, periplasmatic
   ATP [cytosol] + H2O [cytosol] + magnesium [periplasm] -> ADP [cytosol] + H+ [cytosol] + magnesium [cytosol] + phosphate [cytosol]

175. magnesium transport in/out via permease (no H+), periplasmatic
   magnesium [cytosol] <-> magnesium [periplasm]

176. Menaquinone Secretion/ Uptake (Menaquinone 8), periplasmatic
   Menaquinone 8 [cytosol] <-> Menaquinone 8 [periplasm]

177. Menaquinone 8 diffusion extracellular to periplasm
   Menaquinone 8 [extracellular space] <-> Menaquinone 8 [periplasm]

178. Mn2+ diffusion extracellular to periplasm
   Mn2+ [extracellular space] <-> Mn2+ [periplasm]

179. manganese transport via ABC system, periplasmatic
   ATP [cytosol] + H2O [cytosol] + Mn2+ [periplasm] -> ADP [cytosol] + H+ [cytosol] + Mn2+ [cytosol] + phosphate [cytosol]

180. D-Mannitol diffusion extracellular to periplasm
   D-Mannitol [extracellular space] <-> D-Mannitol [periplasm]

181. mannitol transport via PEP:Pyr PTS, periplasmatic
   D-Mannitol [periplasm] + Phosphoenolpyruvate [cytosol] -> D-Mannitol 1-phosphate [cytosol] + Pyruvate [cytosol]

182. Menaquinone 7 diffusion extracellular to periplasm
   Menaquinone 7 [extracellular space] <-> Menaquinone 7 [periplasm]

183. Menaquinone secretion (menaquinone 7), periplasmatic
   Menaquinone 7 [periplasm] -> Menaquinone 7 [cytosol]

184. Sodium diffusion extracellular to periplasm
   Sodium [extracellular space] <-> Sodium [periplasm]

185. Nicotinic acid transport by proton symport reversible, periplasmatic
   H+ [cytosol] + Nicotinate [cytosol] <-> H+ [periplasm] + Nicotinate [periplasm]

186. Nicotinate diffusion extracellular to periplasm
   Nicotinate [extracellular space] <-> Nicotinate [periplasm]

187. Sodium Proton Antiporter (H:Na Is 1:1), periplasmatic
   H+ [periplasm] + Sodium [cytosol] <-> H+ [cytosol] + Sodium [periplasm]

188. Nicotinamide transport by proton symport reversible, periplasmatic
   H+ [cytosol] + Nicotinamide [cytosol] <-> H+ [periplasm] + Nicotinamide [periplasm]

189. Nicotinamide diffusion extracellular to periplasm
   Nicotinamide [extracellular space] <-> Nicotinamide [periplasm]

190. Transport of Ammonium ion, periplasmatic
   Ammonium [periplasm] <-> Ammonium [cytosol]

191. Ammonium diffusion extracellular to periplasm
   Ammonium [extracellular space] <-> Ammonium [periplasm]

192. NMN diffusion extracellular to periplasm
   NMN [extracellular space] <-> NMN [periplasm]

193. NMN permease, periplasmatic
   NMN [periplasm] -> NMN [cytosol]

194. Nitrate diffusion extracellular to periplasm
   Nitrate [extracellular space] <-> Nitrate [periplasm]

195. nitrate transport via ABC system, periplasmatic, EC 3.6.3.26
   ATP [cytosol] + H2O [cytosol] + Nitrate [periplasm] -> ADP [cytosol] + H+ [cytosol] + Nitrate [cytosol] + phosphate [cytosol]

196. O2 transport in via diffusion, periplasmatic
   O2 [periplasm] -> O2 [cytosol]

197. O2 diffusion extracellular to periplasm
   O2 [extracellular space] <-> O2 [periplasm]

198. octadecanoate (n-C18:0) diffusion extracellular to periplasm
   octadecanoate (n-C18:0) [extracellular space] <-> octadecanoate (n-C18:0) [periplasm]

199. Octadecanoate transport via proton symport, periplasmatic
   H+ [periplasm] + octadecanoate (n-C18:0) [periplasm] -> H+ [cytosol] + octadecanoate (n-C18:0) [cytosol]

200. Lead diffusion extracellular to periplasm
   Lead [extracellular space] <-> Lead [periplasm]

201. Lead (Pb+2) ABC transporter, periplasmatic
   ATP [cytosol] + H2O [cytosol] + Lead [cytosol] -> ADP [cytosol] + H+ [cytosol] + Lead [periplasm] + phosphate [cytosol]

202. Protoheme diffusion extracellular to periplasm
   Protoheme [extracellular space] <-> Protoheme [periplasm]

203. Heme transport via ABC system, periplasmatic
   ATP [cytosol] + H2O [cytosol] + Protoheme [periplasm] -> ADP [cytosol] + H+ [cytosol] + Protoheme [cytosol] + phosphate [cytosol]

204. L-phenylalanine diffusion extracellular to periplasm
   L-phenylalanine [extracellular space] <-> L-phenylalanine [periplasm]

205. L-phenylalanine reversible transport via proton symport, periplasmatic
   H+ [periplasm] + L-phenylalanine [periplasm] <-> H+ [cytosol] + L-phenylalanine [cytosol]

206. Phosphate Transport In/Out via Three Na+ Symporter, periplasmatic
   3 Sodium [periplasm] + phosphate [periplasm] <-> 3 Sodium [cytosol] + phosphate [cytosol]

207. hydrogenphosphate diffusion extracellular to periplasm
   phosphate [extracellular space] <-> phosphate [periplasm]

208. (R)-Pantothenate diffusion extracellular to periplasm
   (R)-Pantothenate [extracellular space] <-> (R)-Pantothenate [periplasm]

209. Pantothenate transport via ECF transporter, periplasmatic
   ATP [cytosol] + H2O [cytosol] + (R)-Pantothenate [periplasm] -> ADP [cytosol] + H+ [cytosol] + phosphate [cytosol] + (R)-Pantothenate [cytosol]

210. L-proline diffusion extracellular to periplasm
   L-proline [extracellular space] <-> L-proline [periplasm]

211. L-Proline Reversible Transport via Proton Symport, periplasmatic
   H+ [periplasm] + L-proline [periplasm] <-> H+ [cytosol] + L-proline [cytosol]

212. Putrescine diffusion extracellular to periplasm
   Putrescine [extracellular space] <-> Putrescine [periplasm]

213. Putrescine-ABC transport, periplasmatic, EC 3.6.3.31
   ATP [cytosol] + H2O [cytosol] + Putrescine [periplasm] -> ADP [cytosol] + H+ [cytosol] + phosphate [cytosol] + Putrescine [cytosol]

214. Pyridoxal diffusion extracellular to periplasm
   Pyridoxal [extracellular space] <-> Pyridoxal [periplasm]

215. Pyridoxal transport via ECF transporter, periplasmatic
   ATP [cytosol] + H2O [cytosol] + Pyridoxal [periplasm] -> ADP [cytosol] + H+ [cytosol] + phosphate [cytosol] + Pyridoxal [cytosol]

216. pyruvate diffusion extracellular to periplasm
   Pyruvate [extracellular space] <-> Pyruvate [periplasm]

217. Ubiquinone-8 uptake via ABC transporter, periplasmatic
   ATP [cytosol] + H2O [cytosol] + Ubiquinone-8 [periplasm] -> ADP [cytosol] + H+ [cytosol] + phosphate [cytosol] + Ubiquinone-8 [cytosol]

218. Ubiquinone-8 diffusion extracellular to periplasm
   Ubiquinone-8 [extracellular space] <-> Ubiquinone-8 [periplasm]

219. Riboflavin diffusion extracellular to periplasm
   Riboflavin [extracellular space] <-> Riboflavin [periplasm]

220. riboflavin transport in via proton symport reversible, periplasmatic
   H+ [periplasm] + Riboflavin [periplasm] <-> H+ [cytosol] + Riboflavin [cytosol]

221. D-ribose diffusion extracellular to periplasm
   D-ribose [extracellular space] <-> D-ribose [periplasm]

222. D-ribose transport via ABC system, periplasmatic, EC 3.6.3.17
   ATP [cytosol] + H2O [cytosol] + D-ribose [periplasm] -> ADP [cytosol] + H+ [cytosol] + phosphate [cytosol] + D-ribose [cytosol]

223. D-ribose transport out via ABC system, periplasmatic
   ATP [cytosol] + H2O [cytosol] + D-ribose [cytosol] -> ADP [cytosol] + H+ [cytosol] + phosphate [cytosol] + D-ribose [periplasm]

224. Salicin diffusion extracellular to periplasm
   Salicin [extracellular space] <-> Salicin [periplasm]

225. salicin transport via PEP:Pyr PTS, periplasmatic
   Phosphoenolpyruvate [cytosol] + Salicin [periplasm] -> Pyruvate [cytosol] + Salicin 6-phosphate [cytosol]

226. D-glucitol diffusion extracellular to periplasm
   D-glucitol [extracellular space] <-> D-glucitol [periplasm]

227. D sorbitol transport via PEPPyr PTS, periplasmatic
   Phosphoenolpyruvate [cytosol] + D-glucitol [periplasm] -> Pyruvate [cytosol] + D-Sorbitol 6-phosphate [cytosol]

228. L-serine diffusion extracellular to periplasm
   L-serine [extracellular space] <-> L-serine [periplasm]

229. L-serine reversible transport via proton symport, periplasmatic
   H+ [periplasm] + L-serine [periplasm] <-> H+ [cytosol] + L-serine [cytosol]

230. sulfate diffusion extracellular to periplasm
   sulfate [extracellular space] <-> sulfate [periplasm]

231. sulfate transport in via proton symport, periplasmatic
   H+ [periplasm] + sulfate [periplasm] <-> H+ [cytosol] + sulfate [cytosol]

232. Spermidine diffusion extracellular to periplasm
   Spermidine [extracellular space] <-> Spermidine [periplasm]

233. spermidine transport via ABC system, periplasmatic, EC 3.6.3.31
   ATP [cytosol] + H2O [cytosol] + Spermidine [periplasm] -> ADP [cytosol] + H+ [cytosol] + phosphate [cytosol] + Spermidine [cytosol]

234. Succinate diffusion extracellular to periplasm
   Succinate [extracellular space] <-> Succinate [periplasm]

235. succinate transport via proton symport, periplasmatic
   H+ [periplasm] + Succinate [periplasm] <-> H+ [cytosol] + Succinate [cytosol]

236. Sucrose diffusion extracellular to periplasm
   Sucrose [extracellular space] <-> Sucrose [periplasm]

237. sucrose transport via PEP:Pyr PTS, periplasmatic
   Phosphoenolpyruvate [cytosol] + Sucrose [periplasm] -> Pyruvate [cytosol] + Sucrose 6-phosphate [cytosol]

238. Taurine diffusion extracellular to periplasm
   Taurine [extracellular space] <-> Taurine [periplasm]

239. taurine transport via ABC system, periplasmatic, EC 3.6.3.36
   ATP [cytosol] + H2O [cytosol] + Taurine [periplasm] -> ADP [cytosol] + H+ [cytosol] + phosphate [cytosol] + Taurine [cytosol]

240. Thiamin diffusion extracellular to periplasm
   Thiamin [extracellular space] <-> Thiamin [periplasm]

241. thiamine transport via ABC system, periplasmatic
   ATP [cytosol] + H2O [cytosol] + Thiamin [periplasm] -> ADP [cytosol] + H+ [cytosol] + phosphate [cytosol] + Thiamin [cytosol]

242. Thiamine Transport in via Proton Antiport, periplasmatic
   H+ [cytosol] + Thiamin [periplasm] <-> H+ [periplasm] + Thiamin [cytosol]

243. L-threonine diffusion extracellular to periplasm
   L-threonine [extracellular space] <-> L-threonine [periplasm]

244. L-threonine reversible transport via proton symport, periplasmatic
   H+ [periplasm] + L-threonine [periplasm] <-> H+ [cytosol] + L-threonine [cytosol]

245. Trehalose diffusion extracellular to periplasm
   Trehalose [extracellular space] <-> Trehalose [periplasm]

246. trehalose transport via PEP:Pyr PTS, periplasmatic, EC 2.7.1.69
   Phosphoenolpyruvate [cytosol] + Trehalose [periplasm] -> Pyruvate [cytosol] + alpha,alpha-Trehalose 6-phosphate [cytosol]

247. L-tryptophan diffusion extracellular to periplasm
   L-tryptophan [extracellular space] <-> L-tryptophan [periplasm]

248. L-tryptophan reversible transport via proton symport, periplasmatic
   H+ [periplasm] + L-tryptophan [periplasm] <-> H+ [cytosol] + L-tryptophan [cytosol]

249. tetradecanoate (n-C14:0) diffusion extracellular to periplasm
   tetradecanoate (n-C14:0) [extracellular space] <-> tetradecanoate (n-C14:0) [periplasm]

250. Tetradecanoate transport via proton symport, periplasmatic
   H+ [periplasm] + tetradecanoate (n-C14:0) [periplasm] -> H+ [cytosol] + tetradecanoate (n-C14:0) [cytosol]

251. L-tyrosine diffusion extracellular to periplasm
   L-tyrosine [extracellular space] <-> L-tyrosine [periplasm]

252. L-tyrosine reversible transport via proton symport, periplasmatic
   H+ [periplasm] + L-tyrosine [periplasm] <-> H+ [cytosol] + L-tyrosine [cytosol]

253. uracil diffusion extracellular to periplasm
   uracil [extracellular space] <-> uracil [periplasm]

254. uracil transport in via proton symport reversible, periplasmatic
   H+ [periplasm] + uracil [periplasm] <-> H+ [cytosol] + uracil [cytosol]

255. L-valine diffusion extracellular to periplasm
   L-valine [extracellular space] <-> L-valine [periplasm]

256. L-valine transport via ABC system, periplasmatic
   ATP [cytosol] + H2O [cytosol] + L-valine [periplasm] -> ADP [cytosol] + H+ [cytosol] + phosphate [cytosol] + L-valine [cytosol]

257. Zinc diffusion extracellular to periplasm
   Zinc [extracellular space] <-> Zinc [periplasm]

258. zinc transport via ABC system, periplasmatic, EC 3.6.3.5
   ATP [cytosol] + H2O [cytosol] + Zinc [periplasm] -> ADP [cytosol] + H+ [cytosol] + phosphate [cytosol] + Zinc [cytosol]

259. Diffusion, periplasmatic
   Pyridoxal 5-phosphate [periplasm] <-> Pyridoxal 5-phosphate [cytosol]

Subsystem: Transport, periplasmatic